Organism: Homo sapiens
Category: Metabolic

Description:
A triglyceride (TG, triacylglycerol, TAG, or triacylglyceride) is an ester derived from glycerol and three fatty acids. Triglycerides are the main constituents of body fat in humans and other animals, as well as vegetable fat. They are also present in the blood to enable the bidirectional transference of adipose fat and blood glucose from the liver, and are a major component of human skin oils. (Wikipedia) De novo biosynthesis of triglycerides is also known as the phosphatidic acid pathway, and it is mainly associated with the liver and adipose tissue. All membrane-localized enzymes are coloured dark green in the image. First, dihydroxyacetone phosphate (or glycerone phosphate) from glycolysis is used by the cytosolic enzyme glycerol-3-phosphate dehydrogenase [NAD(+)] to synthesize sn-glycerol 3-phosphate. Second, the mitochondrial outer membrane enzyme glycerol-3-phosphate acyltransferase esterifies an acyl-group to the sn-1 position of sn-glycerol 3-phosphate to form 1-acyl-sn-glycerol 3-phosphate (lysophosphatidic acid or LPA). The next three steps are localized to the endoplasmic reticulum membrane. The enzyme 1-acyl-sn-glycerol-3-phosphate acyltransferase converts LPA into phosphatidic acid (1,2-diacyl-sn-glycerol 3-phosphate) by esterifying an acyl-group to the sn-2 position of the glycerol backbone. Next, magnesium-dependent phosphatidate phosphatase catalyzes the conversion of phosphatidic acid into diacylglycerol. Last, the enzyme diacylglycerol O-acyltransferase synthesizes triacylglycerol from diacylglycerol and a fatty acyl-CoA.

Steps:
1. NADH + Dihydroxyacetone phosphate + Hydrogen Ion => NAD + Glycerol 3-phosphate; catalysed by Glycerol-3-phosphate dehydrogenase [NAD(+)], cytoplasmic (GPD1)
2. Decanoyl-CoA + Glycerol 3-phosphate => Coenzyme A + LPA(10:0/0:0); catalysed by Glycerol-3-phosphate acyltransferase 1, mitochondrial (GPAM)
3. Anteisopentadecanoyl-CoA + LPA(10:0/0:0) => Coenzyme A + PA(10:0/a-15:0); catalysed by 1-acyl-sn-glycerol-3-phosphate acyltransferase alpha (AGPAT1)
4. Water + PA(10:0/a-15:0) => DG(10:0/a-15:0/0:0) + Phosphate; catalysed by Phosphatidate phosphatase LPIN1 (LPIN1)
5. DG(10:0/a-15:0/0:0) + Octanoyl-CoA => Coenzyme A + TG(10:0/a-15:0/8:0); catalysed by Diacylglycerol O-acyltransferase 1 (DGAT1)

Linked pathways:
Glycolysis via Dihydroxyacetone phosphate

Proteins:
Glycerol-3-phosphate acyltransferase 1, mitochondrial (GPAM, Q9HCL2); Glycerol-3-phosphate dehydrogenase [NAD(+)], cytoplasmic (GPD1, P21695); 1-acyl-sn-glycerol-3-phosphate acyltransferase alpha (AGPAT1, Q99943); Diacylglycerol O-acyltransferase 1 (DGAT1, O75907); Phosphatidate phosphatase LPIN1 (LPIN1, Q14693)

Metabolites:
Anteisopentadecanoyl-CoA; Coenzyme A; DG(10:0/a-15:0/0:0); Decanoyl-CoA; Dihydroxyacetone phosphate; Glycerol 3-phosphate; Hydrogen Ion; LPA(10:0/0:0); NAD; NADH; Octanoyl-CoA; PA(10:0/a-15:0); Phosphate; TG(10:0/a-15:0/8:0); Water

References:
PMID 18238778, PMID 21873652, PMID 16214399, PMID 8944226, PMID 24549054, PMID 7772607, PMID 14702039, PMID 17974005

Pathway: De Novo Triacylglycerol Biosynthesis TG(10:0/a-15:0/8:0) (SMP0031962, PW032861)